Cysteine and methionine metabolism in Escherichia coli
Subsystem of Escherichia_coli_str__K-12_substr__MG1655_SEED_model (cdanielmachado/carveme_paper), a genome-scale metabolic model of Escherichia coli. It holds 20 reactions and 19 genes.
The model file names no subsystems; reactions are grouped by the subsystem or pathway that their identifiers have in BiGG, VMH, KEGG or MetaCyc, so a group may be only a fragment of its pathway.

1. acetyl CoA L serine O acetyltransferase, EC 2.3.1.30
   Acetyl-CoA + L-Serine => CoA + O-Acetyl-L-serine  (cytosol_0)
   Genes: cysE

2. O3 acetyl L serine hydrogen sulfide 2 amino 2 carboxyethyltransferase, EC 2.5.1.47, 2.5.1.65
   H2S + O-Acetyl-L-serine => Acetate + L-Cysteine  (cytosol_0)
   Genes: cysK or cysM

3. O-Acetyl-L-homoserine succinate-lyase (adding cysteine), EC 2.5.1.48
   L-Cysteine + O-Acetyl-L-homoserine <=> Acetate + H+ + Cystathionine  (cytosol_0)
   Genes: metB

4. L Cysteine hydrogen sulfide lyase deaminating pyruvate forming, EC 4.1.99.1, 4.4.1.1, 4.4.1.28
   H2O + L-Cysteine => NH3 + Pyruvate + H+ + H2S  (cytosol_0)
   Genes: metC

5. 3-Mercaptopyruvate:cyanide sulfurtransferase, EC 2.8.1.2
   Sulfite + Mercaptopyruvate <=> Pyruvate + H2S2O3  (cytosol_0)
   Genes: bioB

6. 3-sulfolactate bisulfite-lyase, EC 4.4.1.24
   3-Sulfolactate <=> Pyruvate + Sulfite  (cytosol_0)
   Genes: gloA

7. 5 Methyltetrahydropteroyltri L glutamate L homocysteine S methyltransferase, EC 2.1.1.14
   Homocysteine + 5-Methyltetrahydropteroyltri-L-glutamate <=> L-Methionine + Tetrahydropteroyltri-L-glutamate  (cytosol_0)
   Genes: metE

8. S-Adenosyl-L-methionine:L-homocysteine S-methyltransferase, EC 2.1.1.10
   S-Adenosyl-L-methionine + Homocysteine <=> S-Adenosyl-homocysteine + L-Methionine + H+  (cytosol_0)
   Genes: mmuM

9. S-Adenosyl-L-homocysteine homocysteinylribohydrolase, EC 3.2.2.9
   H2O + S-Adenosyl-homocysteine <=> Adenine + S-Ribosylhomocysteine  (cytosol_0)
   Genes: mtn and mtn

10. Methylthioadenosine methylthioribohydrolase, EC 3.2.2.16, 3.2.2.9
   H2O + 5-Methylthioadenosine <=> Adenine + 5-Methylthio-D-ribose  (cytosol_0)
   Genes: mtn and mtn

11. ATP L methionine S adenosyltransferase, EC 2.5.1.6
   H2O + ATP + L-Methionine => Phosphate + PPi + S-Adenosyl-L-methionine + H+  (cytosol_0)
   Genes: metK

12. S adenosyl L methionine carboxy lyase 5 deoxy 5 adenosyl3 aminopropylmethylsulfonium forming, EC 4.1.1.50
   S-Adenosyl-L-methionine + H+ => CO2 + S-Adenosylmethioninamine  (cytosol_0)
   Genes: speD

13. S-Adenosylmethioninamine:putrescine 3-aminopropyltransferase, EC 2.5.1.16
   Putrescine + S-Adenosylmethioninamine => H+ + 5-Methylthioadenosine + Spermidine  (cytosol_0)
   Genes: speE

14. L-methionine:oxidized-thioredoxin S-oxidoreductase, EC 1.8.4.13, 1.8.4.14
   H2O + L-Methionine + trdox <=> L-Methionine S-oxide + trdrd  (cytosol_0)
   Genes: msrA

15. 2-keto-4-methylthiobutyrate transamination, EC 2.6.1.5, 2.6.1.57
   L-Glutamate + 4-methylthio 2-oxobutyrate <=> 2-Oxoglutarate + L-Methionine  (cytosol_0)
   Genes: ybdL

16. L methionine methanethiol lyase deaminating2 oxobutanoate forming, EC 4.4.1.11
   H2O + L-Methionine <=> NH3 + 2-Oxobutyrate + MTTL  (cytosol_0)
   Genes: dcyD

17. 5-Methyltetrahydrofolate:L-homocysteine S-methyltransferase, EC 2.1.1.13
   Homocysteine + 5-Methyltetrahydrofolate <=> L-Methionine + Tetrahydrofolate  (cytosol_0)
   Genes: metH

18. 3-Mercaptolactate:NAD+ oxidoreductase, EC 1.1.1.27
   NAD + 3-Mercaptolactate <=> NADH + H+ + Mercaptopyruvate  (cytosol_0)
   Genes: lldD

19. Succinyl-CoA:L-homoserine O-succinyltransferase, EC 2.3.1.46
   Succinyl-CoA + L-Homoserine => CoA + O-Succinyl-L-homoserine  (cytosol_0)
   Genes: metA

20. O Succinyl L homoserine succinate lyase deaminating 2 oxobutanoate forming, EC 2.5.1.48, 4.3.1.-
   H2O + O-Succinyl-L-homoserine => NH3 + Succinate + H+ + 2-Oxobutyrate  (cytosol_0)
   Genes: metB